One subsystem of Path2Models BMID000000142717, a genome-scale metabolic model of Pseudomonas aeruginosa NCGM2.S1: 43 reactions and 27 genes.
The model assigns no subsystems; reactions are grouped by the KEGG pathway of their KEGG reaction, so a group may be only a fragment of its pathway. Arrows are two-way because the pipeline did not curate directions.

- H(+) + NADH(2-) + (2E)-Octadecenoyl-[acp] <=> Octadecanoyl-[acyl-carrier protein] + NAD(+) in the intracellular. R07765 (EC 1.3.1.93), encoded by NCGM2_2718.
- H(+) + NADH(2-) + trans-Hexadec-2-enoyl-[acp] <=> NAD(+) + palmitoyl-[acyl-carrier protein] in the intracellular. Hexadecanoyl-[acyl-carrier protein]:malonyl-CoA C-acyltransferase(decarboxylating, oxoacyl- and enoyl-reducing) (EC 1.3.1.9, 2.3.1.86), encoded by NCGM2_2718.
- CO(2) + 3-Oxostearoyl-[acp] + holo-[acyl-carrier protein] <=> carboxyacetyl-[acyl-carrier protein] + palmitoyl-[acyl-carrier protein] in the intracellular. R07762 (EC 2.3.1.179, 2.3.1.199, 2.3.1.41), encoded by NCGM2_2266 or NCGM2_4077 or NCGM2_0103 or NCGM2_2500.
- H(+) + trans-Hexadec-2-enoyl-[acp] + NADPH <=> NADP(+) + palmitoyl-[acyl-carrier protein] in the intracellular. Hexadecanoyl-[acyl-carrier protein:malonyl-CoA C-acyltransferase(decarboxylating, oxoacyl- and enoyl-reducing and thioester-hydrolysing) (EC 1.3.1.10, 2.3.1.85), encoded by NCGM2_2718.
- H(+) + 3-Oxostearoyl-[acp] + NADPH <=> 3-Hydroxyoctadecanoyl-[acp] + NADP(+) in the intracellular. R07763 (EC 1.1.1.100), encoded by NCGM2_0190 or NCGM2_0746 or NCGM2_1214 or NCGM2_2355 or NCGM2_2739 or NCGM2_4080 or NCGM2_5290 or NCGM2_6304.
- H2O + (2E)-Octadecenoyl-[acp] <=> 3-Hydroxyoctadecanoyl-[acp] in the intracellular. R07764 (EC 4.2.1.134), encoded by NCGM2_4776.
- H(+) + 3-oxopalmitoyl-[acyl-carrier protein] + NADPH <=> (3R)-3-Hydroxypalmitoyl-[acyl-carrier protein] + NADP(+) in the intracellular. (3R)-3-Hydroxypalmitoyl-[acyl-carrier-protein]:NADP+ oxidoreductase (EC 1.1.1.100, 2.3.1.85, 2.3.1.86), encoded by NCGM2_0190 or NCGM2_0746 or NCGM2_1214 or NCGM2_2355 or NCGM2_2739 or NCGM2_4080 or NCGM2_5290 or NCGM2_6304.
- H2O + trans-Hexadec-2-enoyl-[acp] <=> (3R)-3-Hydroxypalmitoyl-[acyl-carrier protein] in the intracellular. (3R)-3-Hydroxypalmitoyl-[acyl-carrier-protein] hydro-lyase (EC 2.3.1.85, 2.3.1.86, 4.2.1.59, 4.2.1.61), encoded by NCGM2_2501 or NCGM2_4776.
- H(+) + 3-Oxotetradecanoyl-[acp] + NADPH <=> (3R)-3-Hydroxytetradecanoyl-[acyl-carrier protein] + NADP(+) in the intracellular. (3R)-3-Hydroxytetradecanoyl-[acyl-carrier-protein]:NADP+ oxidoreductase (EC 1.1.1.100, 2.3.1.85, 2.3.1.86), encoded by NCGM2_0190 or NCGM2_0746 or NCGM2_1214 or NCGM2_2355 or NCGM2_2739 or NCGM2_4080 or NCGM2_5290 or NCGM2_6304.
- H2O + trans-Tetradec-2-enoyl-[acp] <=> (3R)-3-Hydroxytetradecanoyl-[acyl-carrier protein] in the intracellular. (3R)-3-Hydroxypalmitoyl-[acyl-carrier-protein] hydro-lyase (EC 2.3.1.85, 2.3.1.86, 4.2.1.59, 4.2.1.61), encoded by NCGM2_2501 or NCGM2_4776.
- H(+) + 3-Oxododecanoyl-[acp] + NADPH <=> (R)-3-Hydroxydodecanoyl-[acp] + NADP(+) in the intracellular. (3R)-3-Hydroxydodecanoyl-[acyl-carrier-protein]:NADP+ oxidoreductase (EC 1.1.1.100, 2.3.1.85, 2.3.1.86), encoded by NCGM2_0190 or NCGM2_0746 or NCGM2_1214 or NCGM2_2355 or NCGM2_2739 or NCGM2_4080 or NCGM2_5290 or NCGM2_6304.
- H2O + trans-Dodec-2-enoyl-[acp] <=> (R)-3-Hydroxydodecanoyl-[acp] in the intracellular. (3R)-3-Hydroxybutanoyl-[acyl-carrier-protein] hydro-lyase (EC 2.3.1.85, 2.3.1.86, 4.2.1.58, 4.2.1.59, 4.2.1.60, 4.2.1.61), encoded by NCGM2_2501 or NCGM2_4776.
- H(+) + 3-Oxodecanoyl-[acp] + NADPH <=> (3R)-3-Hydroxydecanoyl-[acyl-carrier protein] + NADP(+) in the intracellular. (3R)-3-Hydroxydecanoyl-[acyl-carrier-protein]:NADP+ oxidoreductase (EC 1.1.1.100, 2.3.1.85, 2.3.1.86), encoded by NCGM2_0190 or NCGM2_0746 or NCGM2_1214 or NCGM2_2355 or NCGM2_2739 or NCGM2_4080 or NCGM2_5290 or NCGM2_6304.
- H2O + trans-Dec-2-enoyl-[acp] <=> (3R)-3-Hydroxydecanoyl-[acyl-carrier protein] in the intracellular. (3R)-3-Hydroxybutanoyl-[acyl-carrier-protein] hydro-lyase (EC 2.3.1.85, 2.3.1.86, 4.2.1.58, 4.2.1.59, 4.2.1.60, 4.2.1.61), encoded by NCGM2_2501 or NCGM2_4776.
- H(+) + 3-Oxooctanoyl-[acp] + NADPH <=> (3R)-3-Hydroxyoctanoyl-[acyl-carrier protein] + NADP(+) in the intracellular. (3R)-3-Hydroxyoctanoyl-[acyl-carrier-protein]:NADP+ oxidoreductase (EC 1.1.1.100, 2.3.1.85, 2.3.1.86), encoded by NCGM2_0190 or NCGM2_0746 or NCGM2_1214 or NCGM2_2355 or NCGM2_2739 or NCGM2_4080 or NCGM2_5290 or NCGM2_6304.
- H2O + trans-Oct-2-enoyl-[acp] <=> (3R)-3-Hydroxyoctanoyl-[acyl-carrier protein] in the intracellular. (3R)-3-Hydroxybutanoyl-[acyl-carrier-protein] hydro-lyase (EC 2.3.1.85, 2.3.1.86, 4.2.1.58, 4.2.1.59, 4.2.1.61), encoded by NCGM2_2501 or NCGM2_4776.
- H(+) + 3-Oxohexanoyl-[acp] + NADPH <=> (R)-3-Hydroxyhexanoyl-[acp] + NADP(+) in the intracellular. (3R)-3-Hydroxyhexanoyl-[acyl-carrier-protein]:NADP+ oxidoreductase (EC 1.1.1.100, 2.3.1.85, 2.3.1.86), encoded by NCGM2_0190 or NCGM2_0746 or NCGM2_1214 or NCGM2_2355 or NCGM2_2739 or NCGM2_4080 or NCGM2_5290 or NCGM2_6304.
- H2O + trans-Hex-2-enoyl-[acp] <=> (R)-3-Hydroxyhexanoyl-[acp] in the intracellular. (3R)-3-Hydroxybutanoyl-[acyl-carrier-protein] hydro-lyase (EC 2.3.1.85, 2.3.1.86, 4.2.1.58, 4.2.1.59), encoded by NCGM2_2501 or NCGM2_4776.
- H(+) + acetoacetyl-[acyl-carrier protein] + NADPH <=> NADP(+) + (3R)-3-Hydroxybutanoyl-[acyl-carrier protein] in the intracellular. (3R)-3-Hydroxybutanoyl-[acyl-carrier protein]:NADP+ oxidoreductase (EC 1.1.1.100, 2.3.1.85, 2.3.1.86), encoded by NCGM2_0190 or NCGM2_0746 or NCGM2_1214 or NCGM2_2355 or NCGM2_2739 or NCGM2_4080 or NCGM2_5290 or NCGM2_6304.
- H2O + But-2-enoyl-[acyl-carrier protein] <=> (3R)-3-Hydroxybutanoyl-[acyl-carrier protein] in the intracellular. (3R)-3-Hydroxybutanoyl-[acyl-carrier-protein] hydro-lyase (EC 4.2.1.58, 4.2.1.59), encoded by NCGM2_2501 or NCGM2_4776.
- H(+) + trans-Tetradec-2-enoyl-[acp] + NADPH <=> NADP(+) + myristoyl-[acyl-carrier protein] in the intracellular. Tetradecanoyl-[acyl-carrier protein]:malonyl-CoA C-acyltransferase(decarboxylating, oxoacyl- and enoyl-reducing and thioester-hydrolysing) (EC 1.3.1.10, 2.3.1.85), encoded by NCGM2_2718.
- CO(2) + 3-oxopalmitoyl-[acyl-carrier protein] + holo-[acyl-carrier protein] <=> carboxyacetyl-[acyl-carrier protein] + myristoyl-[acyl-carrier protein] in the intracellular. Tetradecanoyl-[acyl-carrier protein]:malonyl-[acyl-carrier-protein] C-acyltransferase (decarboxylating) (EC 2.3.1.179, 2.3.1.180, 2.3.1.41, 2.3.1.85, 2.3.1.86), encoded by NCGM2_2266 or NCGM2_4077 or NCGM2_0103 or NCGM2_2500.
- acetyl-[acyl-carrier protein] + carboxyacetyl-[acyl-carrier protein] <=> acetoacetyl-[acyl-carrier protein] + CO(2) + holo-[acyl-carrier protein] in the intracellular. Acyl-[acyl-carrier-protein]:malonyl-[acyl-carrier-protein] C-acyltransferase (decarboxylating) (EC 2.3.1.179, 2.3.1.180, 2.3.1.41, 2.3.1.85, 2.3.1.86), encoded by NCGM2_1853 or NCGM2_1952 or NCGM2_4463 or NCGM2_0103 or NCGM2_2500 or NCGM2_2266 or NCGM2_4077.
- CoA + acetyl-[acyl-carrier protein] <=> acetyl-CoA(4-) + holo-[acyl-carrier protein] in the intracellular. acetyl-CoA:[acyl-carrier-protein] S-acetyltransferase (EC 2.3.1.179, 2.3.1.180, 2.3.1.38, 2.3.1.41, 2.3.1.85, 2.3.1.86), encoded by NCGM2_1853 or NCGM2_1952 or NCGM2_4463.
- CO(2) + 3-Oxotetradecanoyl-[acp] + holo-[acyl-carrier protein] <=> carboxyacetyl-[acyl-carrier protein] + a dodecanoyl-[acp] in the intracellular. dodecanoyl-[acyl-carrier-protein]:malonyl-[acyl-carrier-protein] C-acyltransferase (decarboxylating) (EC 2.3.1.179, 2.3.1.180, 2.3.1.41, 2.3.1.85, 2.3.1.86), encoded by NCGM2_2266 or NCGM2_4077 or NCGM2_0103 or NCGM2_2500.
- H(+) + NADH(2-) + trans-Dodec-2-enoyl-[acp] <=> a dodecanoyl-[acp] + NAD(+) in the intracellular. Dodecanoyl-[acyl-carrier protein]:malonyl-CoA C-acyltransferase(decarboxylating, oxoacyl- and enoyl-reducing) (EC 1.3.1.9, 2.3.1.86), encoded by NCGM2_2718.
- H(+) + trans-Dodec-2-enoyl-[acp] + NADPH <=> NADP(+) + a dodecanoyl-[acp] in the intracellular. Dodecanoyl-[acyl-carrier protein]: malonyl-CoA C-acyltransferase(decarboxylating, oxoacyl- and enoyl-reducing and thioester-hydrolysing) (EC 1.3.1.10, 2.3.1.85), encoded by NCGM2_2718.
- H(+) + trans-Dec-2-enoyl-[acp] + NADPH <=> decanoyl-[acyl-carrier protein] + NADP(+) in the intracellular. Decanoyl-[acyl-carrier protein]:malonyl-CoA C-acyltransferase(decarboxylating, oxoacyl- and enoyl-reducing and thioester-hydrolysing) (EC 1.3.1.10, 2.3.1.85), encoded by NCGM2_2718.
- CO(2) + 3-Oxododecanoyl-[acp] + holo-[acyl-carrier protein] <=> decanoyl-[acyl-carrier protein] + carboxyacetyl-[acyl-carrier protein] in the intracellular. Decanoyl-[acyl-carrier protein]:malonyl-[acyl-carrier-protein] C-acyltransferase (decarboxylating) (EC 2.3.1.179, 2.3.1.180, 2.3.1.41, 2.3.1.85, 2.3.1.86), encoded by NCGM2_2266 or NCGM2_4077 or NCGM2_0103 or NCGM2_2500.
- H(+) + NADH(2-) + trans-Dec-2-enoyl-[acp] <=> decanoyl-[acyl-carrier protein] + NAD(+) in the intracellular. Decanoyl-[acyl-carrier protein]:malonyl-CoA C-acyltransferase(decarboxylating, oxoacyl- and enoyl-reducing) (EC 1.3.1.9, 2.3.1.86), encoded by NCGM2_2718.
- H(+) + NADH(2-) + trans-Tetradec-2-enoyl-[acp] <=> myristoyl-[acyl-carrier protein] + NAD(+) in the intracellular. Tetradecanoyl-[acyl-carrier protein]:malonyl-CoA C-acyltransferase(decarboxylating, oxoacyl- and enoyl-reducing) (EC 1.3.1.9, 2.3.1.86), encoded by NCGM2_2718.
- H(+) + NADH(2-) + trans-Oct-2-enoyl-[acp] <=> NAD(+) + octanoyl-[acyl-carrier protein] in the intracellular. Octanoyl-[acyl-carrier protein]:malonyl-CoA C-acyltransferase(decarboxylating, oxoacyl- and enoyl-reducing) (EC 1.3.1.9, 2.3.1.86), encoded by NCGM2_2718.
- H(+) + NADH(2-) + trans-Hex-2-enoyl-[acp] <=> Hexanoyl-[acp] + NAD(+) in the intracellular. Hexanoyl-[acyl-carrier protein]:malonyl-CoA C-acyltransferase(decarboxylating, oxoacyl- and enoyl-reducing) (EC 1.3.1.9, 2.3.1.86), encoded by NCGM2_2718.
- CO(2) + 3-Oxooctanoyl-[acp] + holo-[acyl-carrier protein] <=> carboxyacetyl-[acyl-carrier protein] + Hexanoyl-[acp] in the intracellular. hexanoyl-[acyl-carrier protein]:malonyl-[acyl-carrier-protein] C-acyltransferase (decarboxylating) (EC 2.3.1.179, 2.3.1.180, 2.3.1.41, 2.3.1.85, 2.3.1.86), encoded by NCGM2_2266 or NCGM2_4077 or NCGM2_0103 or NCGM2_2500.
- H(+) + trans-Hex-2-enoyl-[acp] + NADPH <=> Hexanoyl-[acp] + NADP(+) in the intracellular. Hexanoyl-[acyl-carrier protein]:oxoacyl- and enoyl-reducing and thioester-hydrolysing) (EC 1.3.1.10, 2.3.1.85), encoded by NCGM2_2718.
- H(+) + trans-Oct-2-enoyl-[acp] + NADPH <=> NADP(+) + octanoyl-[acyl-carrier protein] in the intracellular. Octanoyl-[acyl-carrier protein]:malonyl-CoA C-acyltransferase(decarboxylating, oxoacyl- and enoyl-reducing and thioester-hydrolysing) (EC 1.3.1.10, 2.3.1.85), encoded by NCGM2_2718.
- H(+) + But-2-enoyl-[acyl-carrier protein] + NADPH <=> Butyryl-[acp] + NADP(+) in the intracellular. Butyryl-[acyl-carrier protein]:malonyl-CoA C-acyltransferase(decarboxylating, oxoacyl- and enoyl-reducing and thioester-hydrolysing) (EC 1.3.1.10), encoded by NCGM2_2718.
- CO(2) + 3-Oxohexanoyl-[acp] + holo-[acyl-carrier protein] <=> carboxyacetyl-[acyl-carrier protein] + Butyryl-[acp] in the intracellular. butyryl-[acyl-carrier protein]:malonyl-[acyl-carrier-protein] C-acyltransferase (decarboxylating) (EC 2.3.1.179, 2.3.1.180, 2.3.1.41, 2.3.1.85, 2.3.1.86), encoded by NCGM2_2266 or NCGM2_4077 or NCGM2_0103 or NCGM2_2500.
- H(+) + NADH(2-) + But-2-enoyl-[acyl-carrier protein] <=> Butyryl-[acp] + NAD(+) in the intracellular. Butyryl-[acyl-carrier protein]:malonyl-CoA C-acyltransferase(decarboxylating, oxoacyl- and enoyl-reducing) (EC 1.3.1.9, 2.3.1.86), encoded by NCGM2_2718.
- CO(2) + 3-Oxodecanoyl-[acp] + holo-[acyl-carrier protein] <=> carboxyacetyl-[acyl-carrier protein] + octanoyl-[acyl-carrier protein] in the intracellular. Octanoyl-[acyl-carrier protein]:malonyl-[acyl-carrier-protein] C-acyltransferase (decarboxylating) (EC 2.3.1.179, 2.3.1.180, 2.3.1.41, 2.3.1.85, 2.3.1.86), encoded by NCGM2_2266 or NCGM2_4077 or NCGM2_0103 or NCGM2_2500.
- CoA + carboxyacetyl-[acyl-carrier protein] <=> malonyl-CoA(5-) + holo-[acyl-carrier protein] in the intracellular. Malonyl-CoA:[acyl-carrier-protein] S-malonyltransferase (EC 2.3.1.0, 2.3.1.39, 2.3.1.85, 2.3.1.86), encoded by NCGM2_4081 or NCGM2_0219.
- H(+) + malonyl-CoA(5-) + ADP + phosphate <=> acetyl-CoA(4-) + ATP + bicarbonate in the intracellular. Acetyl-CoA:carbon-dioxide ligase (ADP-forming) (EC 6.4.1.2), encoded by NCGM2_0680 or NCGM2_0681 or NCGM2_4235 or NCGM2_4770 or NCGM2_5702.
- diphosphate(3-) + AMP + palmitoyl-CoA <=> palmitate + CoA + ATP in the intracellular. Palmitate:CoA ligase (AMP-forming) (EC 6.2.1.12, 6.2.1.3), encoded by NCGM2_4427 or NCGM2_4428.

Genes: NCGM2_2718, NCGM2_4776, NCGM2_2266, NCGM2_4077, NCGM2_0103, NCGM2_2500, NCGM2_0190, NCGM2_0746, NCGM2_1214, NCGM2_2355, NCGM2_2739, NCGM2_4080, NCGM2_5290, NCGM2_6304, NCGM2_1853, NCGM2_1952, NCGM2_4463, NCGM2_2501, NCGM2_4081, NCGM2_0219, NCGM2_4427, NCGM2_4428, NCGM2_0680, NCGM2_0681, NCGM2_4235, NCGM2_4770, NCGM2_5702

Subsystem: Fatty acid biosynthesis